Lactobacillus rhamnosus strain Lrh45 (Tjmoutinho/Lactobacillus): Citrate cycle (TCA cycle)
Organism: Lacticaseibacillus rhamnosus
3 reactions and 3 genes.
The model file names no subsystems; reactions are grouped by the subsystem or pathway that their identifiers have in BiGG, VMH, KEGG or MetaCyc, so a group may be only a fragment of its pathway.

reaction | equation | compartment | EC | gene rule | PMID
rxn00799_c: (S)-malate hydro-lyase (fumarate-forming) | L-Malate <-> H2O + Fumarate | cytosol | 4.2.1.2 | 47715_._174_._peg_._2993 or 47715_._174_._peg_._419 | -
rxn02376_c: 3-Carboxy-1-hydroxypropyl-ThPP:lipoamde | Lipoamide + 3-Carboxy-1-hydroxypropyl-ThPP <-> TPP + S-Succinyldihydrolipoamide | cytosol | 1.2.4.2 | 47715_._174_._peg_._1588 | -
rxn00441_c: 2-Oxoglutarate:Thiamin diphosphate 2-oxidoreductase(decarboxylating | 2-Oxoglutarate + TPP + H+ -> CO2 + 3-Carboxy-1-hydroxypropyl-ThPP | cytosol | 1.2.4.2 | 47715_._174_._peg_._1588 | -

Genes: 47715_._174_._peg_._1588, 47715_._174_._peg_._2993, 47715_._174_._peg_._419